One subsystem of The Consensus Genome-Scale Metabolic Model of Yeast (cumbof/muODE), a genome-scale metabolic model of Saccharomyces cerevisiae S288C: 9 reactions and 11 genes.

1. 2-aminoadipate transaminase, EC 2.6.1.39, 2.6.1.57, 2.6.1.7
   2-oxoadipic acid + L-glutamate ⇌ 2-oxoglutarate + L-2-aminoadipate  (cytoplasm)
   Genes: YER152C or ARO8 or BNA3
   Evidence: PMID 10714900, 19342587

2. L-aminoadipate-semialdehyde dehydrogenase (NADPH), EC 1.2.1.31, 1.2.1.95, 2.7.8.7
   ATP + H+ + L-2-aminoadipate + NADPH → AMP + diphosphate + L-allysine + NADP(+)  (cytoplasm)
   Genes: LYS2 and LYS5
   Evidence: PMID 3928261

3. saccharopine dehydrogenase (NADP, L-glutamate forming), EC 1.5.1.10
   H+ + L-allysine + L-glutamate + NADPH → H2O + L-saccharopine + NADP(+)  (cytoplasm)
   Genes: LYS9
   Evidence: PMID 3123231

4. saccharopine dehydrogenase (NAD, L-lysine forming), EC 1.5.1.7
   H2O + L-saccharopine + NAD → 2-oxoglutarate + H+ + L-lysine + NADH  (cytoplasm)
   Genes: LYS1
   Evidence: PMID 3928261

5. 2-methylcitrate dehydratase, EC 4.2.1.36
   homocitrate ⇌ but-1-ene-1,2,4-tricarboxylic acid + H2O  (mitochondrion)
   Genes: LYS4
   Evidence: PMID 5908136
   Note: MetaNetX ID curated (PR #220)

6. homoacontinate hydratase, EC 4.2.1.36
   but-1-ene-1,2,4-tricarboxylic acid + H2O ⇌ homoisocitrate  (mitochondrion)
   Genes: ACO2 or LYS4
   Evidence: PMID 2507177

7. homoisocitrate dehydrogenase, EC 1.1.1.87
   homoisocitrate + NAD → 2-oxoadipic acid + carbon dioxide + NADH  (mitochondrion)
   Genes: LYS12
   Evidence: PMID 10714900
   Note: model.S(606,430) curated (PR #222)

8. Cytochrome c lysine N-methyltransferase 1 (EC 2.1.1.59)
   S-adenosyl-L-methionine + [cytochrome c]-L-lysine ⇌ H+ + S-adenosyl-L-homocysteine + [cytochrome c]-N6-methyl-L-lysine  (cytoplasm)
   Genes: CTM1
   Note: added after new annotation (PR #142)

9. citrate hydroxymutase, EC 4.2.1.-
   citrate ⇌ isocitrate  (mitochondrion)
   Genes: ACO2
   Note: added after new annotation (PR #142)

Genes: YER152C, ARO8, BNA3, LYS4, ACO2, LYS12, LYS2, LYS5, LYS1, LYS9, CTM1

Subsystem: Lysine metabolism